KBase model GCF_000011685.1: Transport, Inner Membrane
Organism: Gluconobacter oxydans 621H
23 reactions and 13 genes.
The model file names no subsystems; reactions are grouped by the subsystem or pathway that their identifiers have in BiGG, VMH, KEGG or MetaCyc, so a group may be only a fragment of its pathway.

- H2O [cytosol] + ATP [cytosol] + Cbl [extracellular space] → ADP [cytosol] + Phosphate [cytosol] + H+ [cytosol] + Cbl [cytosol]. Cob(1)alamin transport via ABC system (EC 3.6.3.33), encoded by GOX_RS06215 and GOX_RS06210.
- Phosphoenolpyruvate [cytosol] + GLUM [extracellular space] ⇌ Pyruvate [cytosol] + D-Glucosamine phosphate [cytosol]. D-glucosamine transport via PEP:Pyr PTS, encoded by GOX_RS05175.
- Phosphoenolpyruvate [cytosol] + D-Fructose [extracellular space] ⇌ Pyruvate [cytosol] + D-fructose-1-phosphate [cytosol]. D-fructose transport via PEP:Pyr PTS, encoded by GOX_RS05175.
- Phosphoenolpyruvate [cytosol] + D-Mannitol [extracellular space] ⇌ Pyruvate [cytosol] + D-mannitol-1-phosphate [cytosol]. mannitol transport via PEP:Pyr PTS, encoded by GOX_RS05175.
- Phosphoenolpyruvate [cytosol] + Maltose [extracellular space] ⇌ Pyruvate [cytosol] + maltose-6-phosphate [cytosol]. maltose transport via PEP:Pyr PTS, encoded by GOX_RS05175.
- Phosphoenolpyruvate [cytosol] + Sucrose [extracellular space] ⇌ Pyruvate [cytosol] + 6-Phosphosucrose [cytosol]. sucrose transport via PEP:Pyr PTS, encoded by GOX_RS05175.
- Phosphoenolpyruvate [cytosol] + Dulcose [extracellular space] ⇌ Pyruvate [cytosol] + Galactitol 1-phosphate [cytosol]. Galactitol transport via PEP:Pyr PTS, encoded by GOX_RS05175.
- Phosphoenolpyruvate [cytosol] + N-Acetyl-D-glucosamine [extracellular space] ⇌ Pyruvate [cytosol] + N-Acetyl-D-glucosamine 6-phosphate [cytosol]. N-Acetyl-D-glucosamine transport via PEP:Pyr PTS, encoded by GOX_RS05175.
- Phosphoenolpyruvate [cytosol] + Ursin [extracellular space] ⇌ Pyruvate [cytosol] + Arbutin-6P [cytosol]. arbutin transport via PEP:Pyr PTS, encoded by GOX_RS05175.
- Phosphoenolpyruvate [cytosol] + Sorbitol [extracellular space] ⇌ Pyruvate [cytosol] + Sorbitol 6-phosphate [cytosol]. D-sorbitol transport via PEP:Pyr PTS, encoded by GOX_RS05175.
- Phosphoenolpyruvate [cytosol] + D-Mannose [extracellular space] ⇌ Pyruvate [cytosol] + D-mannose-6-phosphate [cytosol]. D-mannose transport via PEP:Pyr PTS, encoded by GOX_RS05175.
- D-Glucose [extracellular space] + Phosphoenolpyruvate [cytosol] ⇌ Pyruvate [cytosol] + D-glucose-6-phosphate [cytosol]. D-glucose transport via PEP:Pyr PTS, encoded by GOX_RS05175.
- Phosphoenolpyruvate [cytosol] + TRHL [extracellular space] ⇌ Pyruvate [cytosol] + Trehalose 6-phosphate [cytosol]. trehalose transport via PEP:Pyr PTS, encoded by GOX_RS05175.
- H+ [extracellular space] + L-Arabinose [extracellular space] ⇌ H+ [cytosol] + L-Arabinose [cytosol]. L-arabinose transport via proton symport, encoded by GOX_RS04350 and GOX_RS11130.
- H2O [cytosol] + ATP [cytosol] + Spermidine [extracellular space] → ADP [cytosol] + Phosphate [cytosol] + H+ [cytosol] + Spermidine [cytosol]. spermidine transport via ABC system (EC 3.6.3.31), encoded by GOX_RS08255 and GOX_RS08250.
- H+ [extracellular space] + Xylose [extracellular space] ⇌ H+ [cytosol] + Xylose [cytosol]. D-xylose transport in via proton symport, encoded by GOX_RS04350 and GOX_RS11130.
- H2O [cytosol] + ATP [cytosol] + Putrescine [extracellular space] → ADP [cytosol] + Phosphate [cytosol] + H+ [cytosol] + Putrescine [cytosol]. putrescine transport via ABC system (EC 3.6.3.31), encoded by GOX_RS08250 and GOX_RS08255.
- H2O [cytosol] + ATP [cytosol] + Amylotriose [extracellular space] → ADP [cytosol] + Phosphate [cytosol] + H+ [cytosol] + Amylotriose [cytosol]. ATP phosphohydrolase (disaccharide-importing) (EC 3.6.3.18), encoded by GOX_RS07075 and GOX_RS07090.
- H+ [extracellular space] + Galactose [extracellular space] ⇌ H+ [cytosol] + Galactose [cytosol]. D-galactose transport in via proton symport, encoded by (GOX_RS04350 and GOX_RS11130) or GOX_RS12455.
- H2O [cytosol] + ATP [cytosol] + Maltose [extracellular space] → ADP [cytosol] + Phosphate [cytosol] + H+ [cytosol] + Maltose [cytosol]. Maltose-ABC transport (EC 3.6.3.18, 3.6.3.19, 3.A.1.1.-), encoded by GOX_RS07090 and GOX_RS07075.
- Mn2+ [extracellular space] + H+ [extracellular space] → Mn2+ [cytosol] + H+ [cytosol]. manganese transport in via proton symport (EC 2.A.55.-.-), encoded by GOX_RS11615.
- H2O [cytosol] + ATP [cytosol] + D-Ribose [extracellular space] → ADP [cytosol] + Phosphate [cytosol] + H+ [cytosol] + D-Ribose [cytosol]. monosaccharide-transporting ATPase (EC 3.6.3.17), encoded by GOX_RS12385 and GOX_RS12395.
- H2O [cytosol] + ATP [cytosol] + Maltohexaose [extracellular space] → ADP [cytosol] + Phosphate [cytosol] + H+ [cytosol] + Maltohexaose [cytosol]. maltohexaose transport via ABC system, encoded by GOX_RS07075 or GOX_RS07090.

Genes: GOX_RS06215, GOX_RS06210, GOX_RS05175, GOX_RS04350, GOX_RS11130, GOX_RS08255, GOX_RS08250, GOX_RS07075, GOX_RS07090, GOX_RS12455, GOX_RS11615, GOX_RS12385, GOX_RS12395